KBase model GCF_000024505.1: Inorganic Ion Transport and Metabolism
Organism: Anaplasma centrale str. Israel
4 reactions and 6 genes.
The model file names no subsystems; reactions are grouped by the subsystem or pathway that their identifiers have in BiGG, VMH, KEGG or MetaCyc, so a group may be only a fragment of its pathway.

1. phosphate-transporting ATPase (rxn05145_c0), EC 3.6.3.27, 3.A.1.7.-, 7.3.2.1
   H2O [cytosol] + ATP [cytosol] + Phosphate [extracellular space] <-> ADP [cytosol] + 2 Phosphate [cytosol] + H+ [cytosol]
   Genes: ACIS_RS04400 and ACIS_RS02200 and ACIS_RS04430 and ACIS_RS01985

2. zinc transport via ABC system (rxn05150_c0), EC 3.A.1.15.-, 7.2.2.s
   H2O [cytosol] + ATP [cytosol] + Zn2+ [extracellular space] -> ADP [cytosol] + Phosphate [cytosol] + Zn2+ [cytosol] + H+ [cytosol]
   Genes: ACIS_RS03765 and ACIS_RS03760

3. ATP phosphohydrolase (ferric-ion-transporting) (rxn05195_c0), EC 3.6.3.30, 7.2.2.e
   H2O [cytosol] + ATP [cytosol] + fe3 [extracellular space] -> ADP [cytosol] + Phosphate [cytosol] + H+ [cytosol] + fe3 [cytosol]

4. Hydrogen sulfide oxidation (rxn08688_c0)
   Sulfate + H+ -> 2 O2 + H2S  (cytosol)

Genes: ACIS_RS04400, ACIS_RS02200, ACIS_RS04430, ACIS_RS01985, ACIS_RS03765, ACIS_RS03760